One subsystem of DatasetS2_GS_v3 (QCSB/FEM_GEM), a genome-scale metabolic model of Geobacter sulfurreducens PCA: 6 reactions and 2 genes.
The model file names no subsystems; reactions are grouped by the subsystem or pathway that their identifiers have in BiGG, VMH, KEGG or MetaCyc, so a group may be only a fragment of its pathway.

reaction | equation | compartment | EC | gene rule | PMID
sedoheptulose 7-phosphate isomerase | Sedoheptulose 7-phosphate ⇌ D-Glycero-D-manno-heptose 7-phosphate | cytosol | 5.3.1.28 | - | -
2-dehydro-3-deoxy-phosphooctonate aldolase | H2O + D-Arabinose 5-phosphate + Phosphoenolpyruvate → Phosphate + 3-Deoxy-D-manno-octulosonate 8-phosphate | cytosol | 2.5.1.55 | GSU1894 | -
3-deoxy-manno-octulosonate-8-phosphatase | H2O + 3-Deoxy-D-manno-octulosonate 8-phosphate → Phosphate + 3-Deoxy-D-manno-2-octulosonate | cytosol | 3.1.3.45 | - | -
3-deoxy-D-manno-octulosonic acid transferase | CMP-3-deoxy-D-manno-octulosonate + 2,3-Bis(3-hydroxytetradecanoyl)-D-glucosaminyl-1,6-beta-D-2,3-bis(3-hydroxytetradecanoyl)-beta-D-glucosaminyl 1-phosphate → H+ + CMP + KDO-lipid IV(A) | cytosol | 2.4.99.12 | - | -
UDP-3-0-acyl N-acetylglucosamine deacetylase | H2O + UDP-3-O-(3-hydroxytetradecanoyl)-N-acetylglucosamine → Acetate + UDP-3-O-(3-hydroxytetradecanoyl)-D-glucosamine | cytosol | 3.5.1.108 | GSU0731 | -
UDP-sugar hydrolase | H2O + UDP-2,3-bis(3-hydroxytetradecanoyl)glucosamine → 2 H+ + UMP + 2,3-Bis(3-hydroxytetradecanoyl)-beta-D-glucosaminyl 1-phosphate | cytosol | 3.6.1.54 | - | -

Subsystem: Lipopolysaccharide Biosynthesis / Recycling